Lactobacillus plantarum strain FlyG8.1.1 (Tjmoutinho/Lactobacillus): Atrazine degradation
Organism: Lactiplantibacillus plantarum
4 reactions and 3 genes.
The model file names no subsystems; reactions are grouped by the subsystem or pathway that their identifiers have in BiGG, VMH, KEGG or MetaCyc, so a group may be only a fragment of its pathway.

1. rxn04779, EC 3.5.4.-
   H2O + H+ + Cyromazine <-> NH3 + N-Cyclopropylammeline  (cytosol)
   Genes: 1590_._604_._peg_._1181

2. rxn04780, EC 3.5.4.-
   H2O + H+ + N-Cyclopropylammeline <-> NH3 + N-Cyclopropylammelide  (cytosol)
   Genes: 1590_._604_._peg_._1181

3. rxn04781, EC 3.5.4.-
   H2O + H+ + N-Cyclopropylammelide <-> Cyanuric acid + Cyclopropylamine  (cytosol)
   Genes: 1590_._604_._peg_._1181

4. biuret amidohydrolase, EC 3.5.1.84
   H2O + Biuret <-> NH3 + Allophanate  (cytosol)
   Genes: 1590_._604_._peg_._1157 or 1590_._604_._peg_._3272